Lactobacillus fermentum strain LAC FRN-92 (Tjmoutinho/Lactobacillus): Porphyrin and chlorophyll metabolism
Organism: Limosilactobacillus fermentum
17 reactions and 3 genes.
The model file names no subsystems; reactions are grouped by the subsystem or pathway that their identifiers have in BiGG, VMH, KEGG or MetaCyc, so a group may be only a fragment of its pathway.

reaction | equation | compartment | EC | gene rule | PMID
L-Glutamate:tRNA(Glu) ligase (AMP-forming) | ATP + L-Glutamate + tRNA-Glu -> PPi + AMP + H+ + L-Glutamyl-tRNA-Glu | cytosol | 6.1.1.17, 6.1.1.24 | 1613_._136_._peg_._111 | -
precorrin-8X methylmutase | 2 H+ + Cobalt-precorrin 8 <-> Cobyrinate | cytosol | 5.4.1.2, 5.4.99.60 | 1613_._136_._peg_._17 | -
Precorrin 8X 11,12-methylmutase | 3 H+ + Precorrin 8 <-> Hydrogenobyrinate | cytosol | 5.4.1.2, 5.4.99.61 | 1613_._136_._peg_._17 | -
ATP:cobinamide Cobeta-adenosyltransferase | ATP + H+ + Cobinamide -> Triphosphate + Adenosyl cobinamide | cytosol | 2.5.1.17 | - | -
Adenosyl cobinamide kinase | ATP + Adenosyl cobinamide <-> ADP + H+ + Adenosyl cobinamide phosphate | cytosol | 2.7.1.156 | 1613_._136_._peg_._1080 | -
rxn04413 | GTP + Adenosyl cobinamide <-> GDP + H+ + Adenosyl cobinamide phosphate | cytosol | 2.7.1.156 | 1613_._136_._peg_._1080 | -
Adenosyl cobinamide phosphate guanyltransferase | GTP + Adenosyl cobinamide phosphate -> PPi + H+ + Adenosylcobinamide-GDP | cytosol | 2.7.7.62 | - | -
Adenosylcobalamin 5'-phosphate synthase | alpha-Ribazole + Adenosylcobinamide-GDP -> H+ + GMP + Calomide | cytosol | 2.7.8.26 | - | -
Nicotinate-nucleotide:dimethylbenzimidazole phospho-D-ribosyltransferase | Nicotinate ribonucleotide + Dimethylbenzimidazole -> H+ + Niacin + alpha-Ribazole 5'-phosphate | cytosol | 2.4.2.21 | - | -
alpha-ribazole 5-phosphate phosphatase | H2O + alpha-Ribazole 5'-phosphate -> Phosphate + alpha-Ribazole | cytosol | 3.1.3.73 | - | -
protoheme ferro-lyase (protoporphyrin-forming) | Heme + 2 H+ -> Protoporphyrin + Fe2+ | cytosol | 4.99.1.1 | - | -
Protoporphyrinogen-IX:oxygen oxidoreductase | 6 H2O + 2 Protoporphyrin -> 3 O2 + 2 ProtoporphyrinogenIX | cytosol | 1.3.3.4 | - | -
Coproporphyrinogen:oxygen oxidoreductase(decarboxylating) | 2 H2O + 2 CO2 + ProtoporphyrinogenIX -> O2 + 2 H+ + CoproporphyrinogenIII | cytosol | 1.3.3.3 | - | -
Uroporphyrinogen-III carboxy-lyase | 4 CO2 + CoproporphyrinogenIII -> 4 H+ + UroporphyrinogenIII | cytosol | 4.1.1.37 | - | -
S-Adenosyl-L-methionine:uroporphyrin-III C-methyltransferase | 2 S-Adenosyl-L-methionine + UroporphyrinogenIII -> 2 S-Adenosyl-homocysteine + H+ + Precorrin 2 | cytosol | 2.1.1.107 | - | -
S-Adenosyl-L-methionine:uroporphyrin-III C-methyltransferase | NAD + Precorrin 2 -> NADH + 2 H+ + Sirohydrochlorin | cytosol | 1.3.1.76 | - | -
S-Adenosyl-L-methionine:uroporphyrin-III C-methyltransferase | Sirohydrochlorin + Fe2+ -> 2 H+ + Siroheme | cytosol | 4.99.1.4 | - | -